One subsystem of KBase model GCF_000020485.1, a genome-scale metabolic model of Halothermothrix orenii H 168: 9 reactions and 9 genes.
The model file names no subsystems; reactions are grouped by the subsystem or pathway that their identifiers have in BiGG, VMH, KEGG or MetaCyc, so a group may be only a fragment of its pathway.

reaction | equation | compartment | EC | gene rule | PMID
D-ribulose 5-phosphate formate-lyase (L-3,4-dihydroxybutan-2-one 4-phosphate-forming) | D-Ribulose5-phosphate -> Formate + H+ + 3-4-dihydroxy-2-butanone4-phosphate | cytosol | 4.1.99.12 | HORE_RS05260 and HORE_RS04485 | -
5-amino-6-(D-ribitylamino)uracil butanedionetransferase | 4--1-D-Ribitylamino-5-aminouracil + 3-4-dihydroxy-2-butanone4-phosphate <-> 2 H2O + Phosphate + H+ + 6-7-Dimethyl-8--1-D-ribityllumazine | cytosol | 2.5.1.78 | HORE_RS05265 and HORE_RS04490 | -
6,7-Dimethyl-8-(1-D-ribityl)lumazine:6,7-dimethyl-8-(1-D-ribityl)lumazine 2,3-butanediyltransferase | H+ + 2 6-7-Dimethyl-8--1-D-ribityllumazine -> Riboflavin + 4--1-D-Ribitylamino-5-aminouracil | cytosol | 2.5.1.9 | HORE_RS05255 and HORE_RS04480 | -
ATP:riboflavin 5'-phosphotransferase | ATP + Riboflavin <-> ADP + FMN + H+ | cytosol | 2.7.1.26 | HORE_RS04150 | -
ATP:FMN adenylyltransferase | ATP + FMN -> PPi + FAD | cytosol | 2.7.7.2 | HORE_RS04150 | -
GTP 7,8-8,9-dihydrolase (diphosphate-forming) | 3 H2O + GTP -> PPi + Formate + 3 H+ + 2,5-Diamino-6-(5'-phosphoribosylamino)-4-pyrimidineone | cytosol | 3.5.4.25 | HORE_RS05260 and HORE_RS04485 | -
2,5-Diamino-6-hydroxy-4-(5-phosphoribosylamino)-pyrimidine 2-aminohydrolase | H2O + H+ + 2,5-Diamino-6-(5'-phosphoribosylamino)-4-pyrimidineone -> NH3 + 5-Amino-6--5-phosphoribosylaminouracil | cytosol | 3.5.4.26 | HORE_RS05250 and HORE_RS04475 | -
5-amino-6-(5-phosphoribitylamino)uracil:NADP+ 1'-oxidoreductase | NADP + 5-Amino-6--5-phosphoribitylaminouracil <-> NADPH + H+ + 5-Amino-6--5-phosphoribosylaminouracil | cytosol | 1.1.1.193 | HORE_RS05250 and HORE_RS04475 | -
pyrimidine phosphatase | H2O + 5-Amino-6--5-phosphoribitylaminouracil -> Phosphate + 4--1-D-Ribitylamino-5-aminouracil | cytosol | 3.1.3.-, 3.1.3.104 | - | -

Subsystem: Riboflavin metabolism